AGORA 1.03 Clostridium botulinum Bf, a genome-scale metabolic model of Clostridium botulinum Bf: subsystems with one or two reactions

Aminobenzoate degradation
- 4-hydroxybenzoate + H+ <=> CO2 + Phenol in the cytosol. 4 hydroxybenzoate carboxy lyase phenol forming, encoded by g.1519.peg.3077.

Glutathione metabolism
- L-cysteinylglycine + H2O => L-cysteine + Glycine in the cytosol. Alanyl Aminopeptidase (Cys-Gly) (EC 3.4.11.1, 3.4.11.2, 3.4.11.23), encoded by ((g.1519.peg.3443 or g.1519.peg.1720)) or ((g.1519.peg.2209 or g.1519.peg.3176)) or ((g.1519.peg.2398 or g.1519.peg.2763)) or ((g.1519.peg.3647)).

Benzoate degradation
- cis-1,2-dihydroxycyclohexa-3,5-diene-1-carboxylate + NAD+ => Catechol + CO2 + H+ + NADH in the cytosol. 1,2-dihydrodihydroxybenzoate dehydrogenase (EC 1.3.1.25), encoded by g.1519.peg.960.
- 2-Carboxy-2,5-dihydro-5-oxofuran-2-acetate + H+ => 5-Oxo-4,5-dihydrofuran-2-acetate + CO2 in the cytosol. 4-carboxymuconolactone decarboxylase (EC 4.1.1.44), encoded by g.1519.peg.2347.

Others
- Choline => acetaldehyde + trimethylamine in the cytosol. Choline-TMA lyase, no gene assigned.
- H2O + Peptide-L-methionine + Oxidized thioredoxin <=> Peptide-L-methionine (R)-S-oxide + Reduced thioredoxin in the cytosol. Peptide-methionine thioredoxin-disulfide S-oxidoreductase, encoded by g.1519.peg.1500.

Nucleotide sugar metabolism
- dTTP + D-Glucose 1-phosphate + H+ => dTDP-glucose(2-) + Diphosphate in the cytosol. Glucose-1-Phosphate Thymidylyltransferase (EC 2.7.7.24), encoded by g.1519.peg.3145.
- dTDP-glucose(2-) => dTDP-4-dehydro-6-deoxy-alpha-D-glucose(2-) + H2O in the cytosol. DTDPglucose 4, 6-Dehydratase (EC 4.2.1.46), encoded by g.1519.peg.3070.

Ascorbate and aldarate metabolism
- D-Galactarate => 5-Dehydro-4-deoxy-D-glucarate + H2O in the cytosol. galactarate dehydratase (EC 4.2.1.42), encoded by g.1519.peg.3070.

tRNA Charging
- L-Glutamyl-tRNA(Glu) + H+ + NADPH => L-Glutamate 1-semialdehyde + NADP+ + tRNA (Glu) in the cytosol. glutamyl-tRNA reductase (EC 1.2.1.70), no gene assigned.
- ATP + L-glutamate(1-) + tRNA (Glu) => AMP + L-Glutamyl-tRNA(Glu) + Diphosphate in the cytosol. Glutamyl-tRNA synthetase (EC 6.1.1, 6.1.1.17, 6.1.1.24), encoded by g.1519.peg.562.

Inositol phosphate metabolism
- myo-inositol + NAD+ => 2-Inosose + H+ + NADH in the cytosol. inositol 2 dehydrogenase (EC 1.1.1.18), encoded by g.1519.peg.3241.

Lipopolysaccharide biosynthesis
- CTP + 3-Deoxy-D-manno-2-octulosonate => CMP-3-deoxy-D-manno-octulosonate + Diphosphate in the cytosol. 3-deoxy-manno-octulosonate cytidylyltransferase (EC 2.7.7.38), encoded by g.1519.peg.2294.

Taurine and hypotaurine metabolism
- L-cysteate(1-) + H+ => CO2 + Taurine in the cytosol. 3-Sulfoalanine Carboxy-Lyase (EC 4.1.1.15, 4.1.1.29), encoded by g.1519.peg.3838.

O-Glycan degradation
- GT1b + H2O => N-acetylneuraminate + GD1b in the cytosol. Sialidase, Cytosol (Neu2), encoded by g.1519.peg.2407 or g.1519.peg.2535 or g.1519.peg.2927.

Nitrogen metabolism
- 2 H+ [cytosol] + Menaquinol 8 [cytosol] + Nitrate [cytosol] => H2O [cytosol] + 2 H+ [extracellular space] + Menaquinone 8 [cytosol] + Nitrite [cytosol]. Nitrate reductase (Menaquinol-8), encoded by g.1519.peg.2425.

Naphthalene degradation
- 2-Methylnaphthalene + Fumarate => Naphthyl-2-methyl-succinic acid in the cytosol. Spore photoproduct lyase (EC 4.1.99.-), encoded by g.1519.peg.3851.

Oxidative phosphorylation
- H2O + Diphosphate => H+ + 2 phosphate in the cytosol. Inorganic Diphosphatase (EC 3.6.1.1), encoded by g.1519.peg.89.

Miscellaneous
- H2O + triphosphate(5-) => H+ + phosphate + Diphosphate in the cytosol. Inorganic Triphosphatase (EC 3.6.1.25), no gene assigned.

Vitamin A metabolism
- NAD+ + All-trans-Retinol <=> H+ + NADH + All-trans-Retinal in the cytosol. Retinol Dehydrogenase (All-Trans) (EC 1.1.1.1, 1.1.1.105), encoded by g.1519.peg.43 or g.1519.peg.2632 or g.1519.peg.2062 or g.1519.peg.1722.

Lipoate metabolism
- ATP + Lipoate <=> lipoyl-AMP(1-) + Diphosphate in the cytosol. RE1944 (EC 2.7.7.63, 6.3.1.20), encoded by g.1519.peg.2570 or g.1519.peg.1694.

Carbon fixation in photosynthetic organisms
- H2O + Sedoheptulose 1,7-bisphosphate => phosphate + Sedoheptulose 7-phosphate in the cytosol. Sedoheptulose 1,7-bisphosphate 1-phosphohydrolase, encoded by g.1519.peg.279.

Biosynthesis of siderophore group nonribosomal peptides
- Isochorismate => pyruvate + Salicylic acid, o-Hydroxybenzoic acid in the cytosol. Isochorismate pyruvate-lyase (salicylate-forming), encoded by g.1519.peg.3851.

Selenoamino acid metabolism
- Selenohomocysteine + L-serine => H2O + Selenocystathionine in the cytosol. Selanocystathionine Beta-Synthase (EC 4.2.1.22), encoded by g.1519.peg.1956.
- ATP + H2O + Selenide => AMP + phosphate + Selenophosphate in the cytosol. Selenophosphate Synthase (EC 2.7.9.3), encoded by ((g.1519.peg.3741)) or ((g.1519.peg.345)).

ROS detoxification
- 2 H+ + 2 superoxide => Hydrogen peroxide + O2 in the cytosol. Superoxide Dismutase (EC 1.15.1.1), encoded by ((g.1519.peg.1642 or g.1519.peg.1574)) or ((g.1519.peg.3766)).
- Hydrogen peroxide + Reduced thioredoxin => 2 H2O + Oxidized thioredoxin in the cytosol. hydrogen peroxide reductase (thioredoxin) (EC 1.11.1.15, 1.11.1.16), encoded by g.1519.peg.2097 or g.1519.peg.3185 or g.1519.peg.968 or g.1519.peg.296.

Unassigned
- D-Glyceraldehyde + H2O + NAD+ <=> D-glycerate + 2 H+ + NADH in the cytosol. D-Glyceraldehyde:NAD+ Oxidoreductase Ec:1.2.1.3, encoded by g.1519.peg.249.
- ATP + D-glycerate => 3-Phospho-D-glycerate + ADP + H+ in the cytosol. ATP:(R)-Glycerate 3-Phosphotransferase Ec:2.7.1.31, encoded by ((g.1519.peg.1486)) or ((g.1519.peg.2688)).

Bile acid synthesis
- NAD+ + 5beta-cholestane-3alpha,7alpha,26-triol <=> H+ + NADH + 3alpha,7alpha-dihydroxy-5beta-cholestan-26-al in the cytosol. Alcohol Dehydrogenase Bile Acid Biosynthesis, encoded by g.1519.peg.2632 or g.1519.peg.43 or g.1519.peg.2062 or g.1519.peg.1722.